AGORA2 Escherichia coli O104 H4 str 11 02281: Methane metabolism
Organism: Escherichia coli O104 H4 str 11 02281
5 reactions and 6 genes.

1. 6-phospho-3-hexuloisomerase (6P3HXI), EC 5.3.1.27
   D-arabino-6-Phospho-hex-3-ulose <-> D-Fructose 6-phosphate  (cytosol)
   Genes: WP_001149592.1 or BAE61_RS08055
   MetaNetX MNXR85335

2. alpha,beta-Dihydroxyethyl-TPP:formaldehyde glycolaldehydetransferase (FALDGAT)
   alpha,beta-Dihydroxyethyl-ThDP + formaldehyde <-> glycerone + H+ + Thiamine diphosphate  (cytosol)
   Genes: WP_000006808.1

3. D-Xylulose-5-phosphate:formaldehyde glycolaldehydetransferase (X5PGAT)
   formaldehyde + D-xylulose 5-phosphate(2-) <-> glycerone + Glyceraldehyde 3-phosphate  (cytosol)
   Genes: WP_000006808.1

4. formaldehyde dehydrogenase (FALDH2), EC 1.1.1, 1.1.1.284
   hydroxymethylglutathione + NAD+ <-> S-formylglutathionate(1-) + H+ + NADH  (cytosol)
   Genes: BAE61_RS18525 or WP_000842102.1
   MetaNetX MNXR2062

5. S-(hydroxymethyl)glutathione:NADP+ oxidoreductase (SHMGTyOX), EC 1.1.1.284
   S-(hydroxymethyl)glutathione(1-) + NADP+ <-> S-formylglutathionate(1-) + H+ + NADPH  (cytosol)
   Genes: WP_000646142.1 or (WP_000842102.1 or BAE61_RS18525)
   MetaNetX MNXR8605

Genes: WP_001149592.1, BAE61_RS08055, WP_000006808.1, BAE61_RS18525, WP_000842102.1, WP_000646142.1